Peptide metabolism in Carnobacterium maltaromaticum
Subsystem of Carnobacterium_maltaromaticum_A42_bc86_testmultiplegenomes (TheMEMOLab/SalmonMicrobialGenomeAtlas_SMGA), a genome-scale metabolic model of Carnobacterium maltaromaticum. It holds 18 reactions and 3 genes.

1. Hydrolysis of L-alanyl-L-aspartate (ALAASP1c)
   L-alanyl-L-aspartate + H2O ⇌ L-alanine + L-aspartate  (cytosol)
   Genes: (Carnobacterium_maltaromaticum_A42_bc86__testmultiplegenomes.RAST.CDS.3149 or Carnobacterium_maltaromaticum_A42_bc86__testmultiplegenomes.RAST.CDS.1023) or Carnobacterium_maltaromaticum_A42_bc86__testmultiplegenomes.RAST.CDS.2717

2. Hydrolysis of L-alanyl-L-glutamine (ALAGLN1c)
   L-alanyl-L-glutamine + H2O ⇌ L-alanine + L-glutamine  (cytosol)
   Genes: (Carnobacterium_maltaromaticum_A42_bc86__testmultiplegenomes.RAST.CDS.3149 or Carnobacterium_maltaromaticum_A42_bc86__testmultiplegenomes.RAST.CDS.1023) or Carnobacterium_maltaromaticum_A42_bc86__testmultiplegenomes.RAST.CDS.2717

3. Hydrolysis of L-alanyl-L-glutamate (ALAGLU1c)
   L-alanyl-L-glutamate + H2O ⇌ L-alanine + L-glutamate  (cytosol)
   Genes: (Carnobacterium_maltaromaticum_A42_bc86__testmultiplegenomes.RAST.CDS.3149 or Carnobacterium_maltaromaticum_A42_bc86__testmultiplegenomes.RAST.CDS.1023) or Carnobacterium_maltaromaticum_A42_bc86__testmultiplegenomes.RAST.CDS.2717

4. Hydrolysis of L-alanylglycine (ALAGLY1c)
   L-alanylglycine + H2O ⇌ L-alanine + Glycine  (cytosol)
   Genes: (Carnobacterium_maltaromaticum_A42_bc86__testmultiplegenomes.RAST.CDS.1023 or Carnobacterium_maltaromaticum_A42_bc86__testmultiplegenomes.RAST.CDS.3149) or Carnobacterium_maltaromaticum_A42_bc86__testmultiplegenomes.RAST.CDS.2717

5. Hydrolysis of L-alanyl-L-histidine (ALAHIS1c)
   L-alanyl-L-histidine + H2O ⇌ L-alanine + L-histidine  (cytosol)
   Genes: (Carnobacterium_maltaromaticum_A42_bc86__testmultiplegenomes.RAST.CDS.1023 or Carnobacterium_maltaromaticum_A42_bc86__testmultiplegenomes.RAST.CDS.3149) or Carnobacterium_maltaromaticum_A42_bc86__testmultiplegenomes.RAST.CDS.2717

6. Hydrolysis of L-alanyl-L-leucine (ALALEU1c)
   L-alanyl-L-leucine + H2O ⇌ L-alanine + L-leucine  (cytosol)
   Genes: (Carnobacterium_maltaromaticum_A42_bc86__testmultiplegenomes.RAST.CDS.1023 or Carnobacterium_maltaromaticum_A42_bc86__testmultiplegenomes.RAST.CDS.3149) or Carnobacterium_maltaromaticum_A42_bc86__testmultiplegenomes.RAST.CDS.2717

7. Hydrolysis of L-alanyl-L-threonine (ALATHR1c)
   L-alanyl-L-threonine + H2O ⇌ L-alanine + L-threonine  (cytosol)
   Genes: (Carnobacterium_maltaromaticum_A42_bc86__testmultiplegenomes.RAST.CDS.1023 or Carnobacterium_maltaromaticum_A42_bc86__testmultiplegenomes.RAST.CDS.3149) or Carnobacterium_maltaromaticum_A42_bc86__testmultiplegenomes.RAST.CDS.2717

8. Hydrolysis of L-methionyl-L-alanine (METALA1c)
   H2O + L-methionyl-L-alanine ⇌ L-alanine + L-methionine  (cytosol)
   Genes: (Carnobacterium_maltaromaticum_A42_bc86__testmultiplegenomes.RAST.CDS.3149 or Carnobacterium_maltaromaticum_A42_bc86__testmultiplegenomes.RAST.CDS.1023) or Carnobacterium_maltaromaticum_A42_bc86__testmultiplegenomes.RAST.CDS.2717

9. Hydrolysis of Glycyl-L-methionine (GLYMET1c)
   Glycyl-L-methionine + H2O ⇌ Glycine + L-methionine  (cytosol)
   Genes: (Carnobacterium_maltaromaticum_A42_bc86__testmultiplegenomes.RAST.CDS.1023 or Carnobacterium_maltaromaticum_A42_bc86__testmultiplegenomes.RAST.CDS.3149) or Carnobacterium_maltaromaticum_A42_bc86__testmultiplegenomes.RAST.CDS.2717

10. Hydrolysis of Glycyl-L-asparagine (GLYASN1c)
   Glycyl-L-asparagine + H2O ⇌ L-asparagine + Glycine  (cytosol)
   Genes: (Carnobacterium_maltaromaticum_A42_bc86__testmultiplegenomes.RAST.CDS.3149 or Carnobacterium_maltaromaticum_A42_bc86__testmultiplegenomes.RAST.CDS.1023) or Carnobacterium_maltaromaticum_A42_bc86__testmultiplegenomes.RAST.CDS.2717

11. Hydrolysis of Glycyl-L-aspartate (GLYASP1c)
   Glycyl-L-aspartate + H2O ⇌ L-aspartate + Glycine  (cytosol)
   Genes: (Carnobacterium_maltaromaticum_A42_bc86__testmultiplegenomes.RAST.CDS.3149 or Carnobacterium_maltaromaticum_A42_bc86__testmultiplegenomes.RAST.CDS.1023) or Carnobacterium_maltaromaticum_A42_bc86__testmultiplegenomes.RAST.CDS.2717

12. Hydrolysis of Glycyl-L-glutamine (GLYGLN1c)
   Glycyl-L-glutamine + H2O ⇌ L-glutamine + Glycine  (cytosol)
   Genes: (Carnobacterium_maltaromaticum_A42_bc86__testmultiplegenomes.RAST.CDS.1023 or Carnobacterium_maltaromaticum_A42_bc86__testmultiplegenomes.RAST.CDS.3149) or Carnobacterium_maltaromaticum_A42_bc86__testmultiplegenomes.RAST.CDS.2717

13. Hydrolysis of Glycyl-L-glutamate (GLYGLU1c)
   Glycyl-L-glutamate + H2O ⇌ L-glutamate + Glycine  (cytosol)
   Genes: (Carnobacterium_maltaromaticum_A42_bc86__testmultiplegenomes.RAST.CDS.1023 or Carnobacterium_maltaromaticum_A42_bc86__testmultiplegenomes.RAST.CDS.3149) or Carnobacterium_maltaromaticum_A42_bc86__testmultiplegenomes.RAST.CDS.2717

14. Hydrolysis of Glycylleucine (GLYLEUHYDROc), EC 3.4.11.2
   Glycylleucine + H2O ⇌ Glycine + L-leucine  (cytosol)
   Genes: (Carnobacterium_maltaromaticum_A42_bc86__testmultiplegenomes.RAST.CDS.1023 or Carnobacterium_maltaromaticum_A42_bc86__testmultiplegenomes.RAST.CDS.3149) or Carnobacterium_maltaromaticum_A42_bc86__testmultiplegenomes.RAST.CDS.2717

15. Hydrolysis of Glycylphenylalanine (GLYPHEHYc), EC 3.4.11.2, 3.4.13
   Glycylphenylalanine + H2O ⇌ Glycine + L-phenylalanine  (cytosol)
   Genes: (Carnobacterium_maltaromaticum_A42_bc86__testmultiplegenomes.RAST.CDS.1023 or Carnobacterium_maltaromaticum_A42_bc86__testmultiplegenomes.RAST.CDS.3149) or Carnobacterium_maltaromaticum_A42_bc86__testmultiplegenomes.RAST.CDS.2717

16. Hydrolysis of Prolylglycine (GLYPROPRO1c), EC 3.4.13.18
   Glycylproline + H2O ⇌ Glycine + L-proline  (cytosol)
   Genes: (Carnobacterium_maltaromaticum_A42_bc86__testmultiplegenomes.RAST.CDS.3149 or Carnobacterium_maltaromaticum_A42_bc86__testmultiplegenomes.RAST.CDS.1023) or Carnobacterium_maltaromaticum_A42_bc86__testmultiplegenomes.RAST.CDS.2717

17. Hydrolysis of Glycyl-L-tyrosine (GLYTYR1c)
   Glycyl-L-tyrosine + H2O ⇌ Glycine + L-tyrosine  (cytosol)
   Genes: (Carnobacterium_maltaromaticum_A42_bc86__testmultiplegenomes.RAST.CDS.3149 or Carnobacterium_maltaromaticum_A42_bc86__testmultiplegenomes.RAST.CDS.1023) or Carnobacterium_maltaromaticum_A42_bc86__testmultiplegenomes.RAST.CDS.2717

18. Gly-Cys aminopeptidase (AMPTASEGC)
   Gly-Cys + H2O → L-cysteine + Glycine  (cytosol)
   Genes: (Carnobacterium_maltaromaticum_A42_bc86__testmultiplegenomes.RAST.CDS.3149 or Carnobacterium_maltaromaticum_A42_bc86__testmultiplegenomes.RAST.CDS.1023) or Carnobacterium_maltaromaticum_A42_bc86__testmultiplegenomes.RAST.CDS.2717